One subsystem of EColiCore2 (ECC2) (marco-corrao/iCH360_paper), a genome-scale metabolic model of an organism or community that the file does not name: 4 reactions.
The model file names no subsystems; reactions are grouped by the subsystem or pathway that their identifiers have in BiGG, VMH, KEGG or MetaCyc, so a group may be only a fragment of its pathway.

1. Phosphoglycerate dehydrogenase, EC 1.1.1.95
   3-Phospho-D-glycerate + Nicotinamideadeninedinucleotide → 3-Phosphohydroxypyruvate + H+ + Nicotinamideadeninedinucleotide-reduced  (cytosol)

2. Phosphoserine transaminase, EC 2.6.1.52
   3-Phosphohydroxypyruvate + L-Glutamate → 2-Oxoglutarate + O-Phospho-L-serine  (cytosol)

3. Phosphoserine phosphatase (L-serine), EC 3.1.3.3
   H2O + O-Phospho-L-serine → Phosphate + L-Serine  (cytosol)

4. Glycine hydroxymethyltransferase, reversible, EC 2.1.2.1
   L-Serine + 5,6,7,8-Tetrahydrofolate ⇌ Glycine + H2O + 5,10-Methylenetetrahydrofolate  (cytosol)

Subsystem: Glycine and Serine Metabolism